Organism: Bos taurus
Category: Metabolic
Propagated by homology from PW025679

Summary:
A triglyceride (TG, triacylglycerol, TAG, or triacylglyceride) is an ester derived from glycerol and three fatty acids. Triglycerides are the main constituents of body fat in humans and other animals, as well as vegetable fat. They are also present in the blood to enable the bidirectional transference of adipose fat and blood glucose from the liver, and are a major component of human skin oils. (Wikipedia) De novo biosynthesis of triglycerides is also known as the phosphatidic acid pathway, and it is mainly associated with the liver and adipose tissue. All membrane-localized enzymes are coloured dark green in the image. First, dihydroxyacetone phosphate (or glycerone phosphate) from glycolysis is used by the cytosolic enzyme glycerol-3-phosphate dehydrogenase [NAD(+)] to synthesize sn-glycerol 3-phosphate. Second, the mitochondrial outer membrane enzyme glycerol-3-phosphate acyltransferase esterifies an acyl-group to the sn-1 position of sn-glycerol 3-phosphate to form 1-acyl-sn-glycerol 3-phosphate (lysophosphatidic acid or LPA). The next three steps are localized to the endoplasmic reticulum membrane. The enzyme 1-acyl-sn-glycerol-3-phosphate acyltransferase converts LPA into phosphatidic acid (1,2-diacyl-sn-glycerol 3-phosphate) by esterifying an acyl-group to the sn-2 position of the glycerol backbone. Next, magnesium-dependent phosphatidate phosphatase catalyzes the conversion of phosphatidic acid into diacylglycerol. Last, the enzyme diacylglycerol O-acyltransferase synthesizes triacylglycerol from diacylglycerol and a fatty acyl-CoA.

Reactions among these elements:
1. Dihydroxyacetone phosphate + NADH => Glycerol 3-phosphate + NAD; catalyst: Glycerol-3-phosphate dehydrogenase [NAD(+)], cytoplasmic (GPD1)
2. Arachidonyl-CoA + Glycerol 3-phosphate => Coenzyme A + LysoPA(20:4(5Z,8Z,11Z,14Z)/0:0); catalyst: Glycerol-3-phosphate acyltransferase (GNPAT)
3. LysoPA(20:4(5Z,8Z,11Z,14Z)/0:0) + Palmitoleyl-CoA => Coenzyme A + PA(20:4(5Z,8Z,11Z,14Z)/16:1(9Z)); catalyst: 1-Acyl-sn-glycerol-3-phosphate acyltransferase
4. PA(20:4(5Z,8Z,11Z,14Z)/16:1(9Z)) + Water => DG(20:4(5Z,8Z,11Z,14Z)/16:1(9Z)/0:0) + Phosphate; catalyst: Phosphatidate phosphatase
5. DG(20:4(5Z,8Z,11Z,14Z)/16:1(9Z)/0:0) + Eicosapentaenoyl-CoA => TG(20:4(5Z,8Z,11Z,14Z)/16:1(9Z)/20:5(5Z,8Z,11Z,14Z,17Z)) + Coenzyme A; catalyst: Diacylglycerol O-acyltransferase

Proteins:
Glycerol-3-phosphate dehydrogenase [NAD(+)], cytoplasmic (GPD1, Q5EA88)

Metabolites:
Arachidonyl-CoA; Coenzyme A; DG(20:4(5Z,8Z,11Z,14Z)/16:1(9Z)/0:0); Dihydroxyacetone phosphate; Eicosapentaenoyl-CoA; Glycerol 3-phosphate; Hydrogen Ion; LysoPA(20:4(5Z,8Z,11Z,14Z)/0:0); NAD; NADH; PA(20:4(5Z,8Z,11Z,14Z)/16:1(9Z)); Palmitoleyl-CoA; Phosphate; TG(20:4(5Z,8Z,11Z,14Z)/16:1(9Z)/20:5(5Z,8Z,11Z,14Z,17Z)); Water

Pathway: De Novo Triacylglycerol Biosynthesis TG(20:4(5Z,8Z,11Z,14Z)/16:1(9Z)/20:5(5Z,8Z,11Z,14Z,17Z)) (PW158767)